One subsystem of manualGapfilling (sysbiolux/ISB705MetabolicNetworkModeling), a genome-scale metabolic model of Arabidopsis thaliana: 3 reactions and 2 genes.

1. myrcene/ocimene synthase, putative
   Geranyl diphosphate + H2O_c => Pyrophosphate_c + Sabinene hydrate  (unknownCompartment3)
   Genes: TPS-CIN
   Note: GENE_LIST: AT3G25830
Gene Name:
Enzyme Name: myrcene/ocimene synthase, putative
EC: 4.2.3.11

2. terpene synthase/cyclase family protein
   Geranyl diphosphate => (-)-alpha-Pinene + Pyrophosphate_c  (unknownCompartment3)
   Genes: TPS02
   Note: GENE_LIST: AT4G16730
Gene Name:
Enzyme Name: terpene synthase/cyclase family protein
EC: 4.2.3.14

3. terpene synthase/cyclase family protein
   Geranyl diphosphate => (-)-beta-Pinene + Pyrophosphate_c  (unknownCompartment3)
   Genes: TPS02
   Note: GENE_LIST: AT4G16730
Gene Name:
Enzyme Name: terpene synthase/cyclase family protein
EC: 4.2.3.14

Subsystem: Monoterpenoid biosynthesis